One subsystem of SRR9220238.asm1 (Gibbons-Lab/2021_microbiome_course_data), a genome-scale metabolic model of an organism or community that the file does not name: 6 reactions and 4 genes.
The model file names no subsystems; reactions are grouped by the subsystem or pathway that their identifiers have in BiGG, VMH, KEGG or MetaCyc, so a group may be only a fragment of its pathway.

- Allantoin + H2O → Allantoate + H+ in the cytosol. Allantoinase (EC 3.5.2.5), encoded by k141_22_333.
- CO2 + H2O ⇌ Carbonic acid in the cytosol. Carboxylic acid dissociation, encoded by k141_20_37.
- 2 H+ [periplasm] + Nitrite [periplasm] + 3 Ubiquinol-8 [cytosol] → 2 H2O [periplasm] + Ammonium [periplasm] + 3 Ubiquinone-8 [cytosol]. Nitrite Reductase (Ubiquinole-8, periplasm), no gene assigned.
- H2O + 2 H+ + (-)-Ureidoglycolate → CO2 + Glyoxylate + 2 Ammonium in the cytosol. Ureidoglycolate hydrolase (EC 3.5.1.116, 3.5.3.19), no gene assigned.
- L-Glutamate + H2O + NAD+ ⇌ 2-Oxoglutarate + 2 H+ + NADH + Ammonia in the cytosol. Glutamate dehydrogenase (NAD) (EC 1.4.1.2, 1.4.1.3, 1.4.1.4), encoded by k141_20_31.
- 2-Oxoglutarate + 2 Reduced ferredoxin + L-Glutamine + 2 H+ → 2 Oxidized ferredoxin + 2 L-Glutamate in the cytosol. L-glutamate ferredoxin oxidoreductase (EC 1.4.7.1), encoded by k141_22_321.

Subsystem: Nitrogen metabolism